One subsystem of AGORA2 Streptococcus agalactiae LMG 15090, a genome-scale metabolic model of Streptococcus agalactiae LMG 15090, version 2.01: 5 reactions and 6 genes.

- L-cysteinylglycine + H2O -> L-cysteine + Glycine in the cytosol. Alanyl Aminopeptidase (Cys-Gly) (EC 3.4.11.1, 3.4.11.2, 3.4.11.23, 3.4.13.-, 3.4.13.18), encoded by (QOR44_RS04050 or SAG0086_RS113300) or SAG0086_RS117605.
- ATP + L-cysteine + L-glutamate -> ADP + gamma-L-Glutamyl-L-cysteine + H+ + phosphate in the cytosol. Gamma-Glutamylcysteine Synthetase (EC 6.3.2.2), encoded by SAG0086_RS119150.
- ATP + gamma-L-Glutamyl-L-cysteine + Glycine -> ADP + Reduced glutathione + H+ + phosphate in the cytosol. Glutathione Synthetase (EC 6.3.2.3), encoded by SAG0086_RS119150.
- 2 Reduced glutathione + NADP+ <-> Oxidized glutathione + H+ + NADPH in the cytosol. glutathione disulfide reductase (EC 1.8.1.7), encoded by SAG0086_RS112350.
- N1,N8-Bis(glutathionyl)spermidine + Hydroperoxide <-> H2O + ROH + Trypanothione disulfide in the cytosol. trypanothione:hydroperoxide oxidoreductase, encoded by ahpC.

Subsystem: Glutathione metabolism